A KEGG organism pathway
Organism: Alteromonas sp. Mex14 (Prokaryotes > Bacteria > other Gammaproteobacteria > Alteromonas)
Derived from the reference map by orthology, which does not show that the pathway is active here.
Only part of this genome's gene assignments is listed here.

## Reactions
- dTDP-glucose => dTDP-4-oxo-6-deoxy-D-glucose. dTDP-glucose <=> dTDP-4-oxo-6-deoxy-D-glucose + H2O (R06513, EC 4.2.1.46). Catalysed by dTDP-glucose 4,6-dehydratase: BM527_16380.

Name of this pathway: Polyketide sugar unit biosynthesis - Alteromonas sp. Mex14
KEGG pathway altm00523
Class: Metabolism > Metabolism of terpenoids and polyketides

## Modules complete in this genome
- dTDP-L-Rha biosynthesis, Glc-1P => dTDP-L-Rha (M00793)
